One subsystem of blankName (saracardoso/Metabolic_Models), a genome-scale metabolic model of Homo sapiens: 4034 reactions and 586 genes (part 1 of 21).

reaction | equation | compartment | EC | gene rule | PMID
MAR07294 | glucosyl-(alpha-D-mannosyl)6-beta-D-mannosyl-diacetylchitobiosyl-L-asparagine (protein) [endoplasmic reticulum] → glucosyl-(alpha-D-mannosyl)6-beta-D-mannosyl-diacetylchitobiosyl-L-asparagine (protein) [Golgi apparatus] | several | - | - | -
MAR07295 | (alpha-D-Glucosyl)3-(alpha-D-mannosyl)8-beta-D-mannosyl-diacetylchitobiosyl-L-asparagine (protein) [endoplasmic reticulum] → (alpha-D-Glucosyl)3-(alpha-D-mannosyl)8-beta-D-mannosyl-diacetylchitobiosyl-L-asparagine (protein) [Golgi apparatus] | several | - | - | - Closed in the default model.
MAR07296 | (alpha-D-Glucosyl)2-(alpha-D-mannosyl)8-beta-D-mannosyl-diacetylchitobiosyl-L-asparagine (protein) [endoplasmic reticulum] → (alpha-D-Glucosyl)2-(alpha-D-mannosyl)8-beta-D-mannosyl-diacetylchitobiosyl-L-asparagine (protein) [Golgi apparatus] | several | - | - | - Closed in the default model.
MAR07297 | (alpha-D-Glucosyl)-(alpha-D-mannosyl)8-beta-D-mannosyl-diacetylchitobiosyl-L-asparagine (protein) [endoplasmic reticulum] → (alpha-D-Glucosyl)-(alpha-D-mannosyl)8-beta-D-mannosyl-diacetylchitobiosyl-L-asparagine (protein) [Golgi apparatus] | several | - | - | - Closed in the default model.
MAR07298 | glucosyl-(alpha-D-mannosyl)7-beta-D-mannosyl-diacetylchitobiosyl-L-asparagine, isoform B (protein) [endoplasmic reticulum] → glucosyl-(alpha-D-mannosyl)7-beta-D-mannosyl-diacetylchitobiosyl-L-asparagine, isoform B (protein) [Golgi apparatus] | several | - | - | - Closed in the default model.
MAR07299 | glucosyl-(alpha-D-mannosyl)7-beta-D-mannosyl-diacetylchitobiosyl-L-asparagine, isoform C (protein) [endoplasmic reticulum] → glucosyl-(alpha-D-mannosyl)7-beta-D-mannosyl-diacetylchitobiosyl-L-asparagine, isoform C (protein) [Golgi apparatus] | several | - | - | - Closed in the default model.
MAR07300 | (alpha-D-mannosyl)7-beta-D-mannosyl-diacetylchitobiosyl-L-asparagine, isoform B (protein) [endoplasmic reticulum] → (alpha-D-mannosyl)7-beta-D-mannosyl-diacetylchitobiosyl-L-asparagine, isoform B (protein) [Golgi apparatus] | several | - | - | - Closed in the default model.
MAR02514 | (4Z,7Z,10Z,13Z,16Z,19Z)-docosahexaenoyl-CoA [cytosol] ⇌ (4Z,7Z,10Z,13Z,16Z,19Z)-docosahexaenoyl-CoA [peroxisome] | several | - | - | -
MAR02412 | (4Z,7Z,10Z,13Z,16Z)-docosapentaenoyl-CoA [cytosol] → (4Z,7Z,10Z,13Z,16Z)-docosapentaenoyl-CoA [peroxisome] | several | - | - | - Closed in the default model.
MAR03106 | acetyl-CoA [cytosol] ⇌ acetyl-CoA [peroxisome] | several | - | - | -
MAR03481 | phytanoyl-CoA [cytosol] ⇌ phytanoyl-CoA [peroxisome] | several | - | SCP2 | -
MAR03517 | 4(R),8-dimethyl-nonanoyl-CoA [cytosol] ⇌ 4(R),8-dimethyl-nonanoyl-CoA [peroxisome] | several | - | - | -
MAR01619 | 3alpha,7alpha,12alpha-trihydroxy-5beta-cholestanate [cytosol] ⇌ 3alpha,7alpha,12alpha-trihydroxy-5beta-cholestanate [endoplasmic reticulum] | several | 6.2.1.7 | SLC27A5 or SLC27A2 | 12543708
MAR01620 | 3alpha,7alpha,12alpha-trihydroxy-5beta-cholestanate [cytosol] ⇌ 3alpha,7alpha,12alpha-trihydroxy-5beta-cholestanate [mitochondria] | several | 6.2.1.7 | SLC27A5 or SLC27A2 | 12543708
Lipid, Flip-Flop Intracellular Transport | 3alpha,7alpha,12alpha-trihydroxy-5beta-cholestanate [mitochondria] → 3alpha,7alpha,12alpha-trihydroxy-5beta-cholestanate [peroxisome] | several | 2.3.1.21 | - | 12840657 Closed in the default model.
MAR01622 | 3alpha,7alpha,12alpha-trihydroxy-5beta-cholestanate [cytosol] + ATP [cytosol] + H2O [cytosol] → 3alpha,7alpha,12alpha-trihydroxy-5beta-cholestanate [peroxisome] + ADP [cytosol] + H+ [cytosol] + Pi [cytosol] | several | - | ABCD3 | 17173541
MAR01623 | 3alpha,7alpha,12alpha-trihydroxy-5beta-cholestanate [cytosol] → 3alpha,7alpha,12alpha-trihydroxy-5beta-cholestanate [peroxisome] | several | - | - | - Closed in the default model.
MAR01629 | 25(R)THCA-CoA [cytosol] ⇌ 25(R)THCA-CoA [peroxisome] | several | 1.14.13.95 | CYP8B1 | 12543708
MAR01630 | 25(R)THCA-CoA [cytosol] ⇌ 25(R)THCA-CoA [mitochondria] | several | 1.14.13.95 | CYP8B1 | 12543708
MAR01631 | 25(R)THCA-CoA [cytosol] ⇌ 25(R)THCA-CoA [endoplasmic reticulum] | several | 1.14.13.95 | CYP8B1 | 12543708
Postulated Transport Reaction | 25(R)THCA-CoA [endoplasmic reticulum] + ATP [endoplasmic reticulum] + H2O [endoplasmic reticulum] → 25(R)THCA-CoA [peroxisome] + ADP [endoplasmic reticulum] + H+ [endoplasmic reticulum] + Pi [endoplasmic reticulum] | several | - | - | 12543708, 17034878 Closed in the default model.
MAR01665 | cholate [peroxisome] → cholate [cytosol] | several | 6.2.1.7 | SLC27A5 or SLC27A2 | 12543708
MAR01850 | cholate [cytosol] → cholate [endoplasmic reticulum] | several | - | - | 15975683 Closed in the default model.
MAR08658 | ATP [cytosol] + cholate [cytosol] + H2O [cytosol] → ADP [cytosol] + cholate [extracellular] + H+ [cytosol] + Pi [cytosol] | several | - | ABCB11 or ABCC3 | - Closed in the default model.
MAR08659 | cholate [extracellular] + HCO3- [cytosol] → cholate [cytosol] + HCO3- [extracellular] | several | - | SLCO1A2 or SLCO1B3 or SLCO1B1 | - Closed in the default model.
MAR06060 | GSH [cytosol] + HCO3- [cytosol] + lithocholate [extracellular] ⇌ GSH [extracellular] + HCO3- [extracellular] + lithocholate [cytosol] | several | - | SLCO1A2 and SLCO1B3 | 11076394, 11076396, 14579113
MAR06063 | GSH [cytosol] + HCO3- [cytosol] + ursodeoxycholate [extracellular] ⇌ GSH [extracellular] + HCO3- [extracellular] + ursodeoxycholate [cytosol] | several | - | SLCO1A2 and SLCO1B3 | 11076394, 11076396, 14579113
MAR06095 | bilirubin [extracellular] + GSH [cytosol] + HCO3- [cytosol] ⇌ bilirubin [cytosol] + GSH [extracellular] + HCO3- [extracellular] | several | - | SLCO1A2 and SLCO1B3 | 11076394, 11076396, 14579113
MAR04765 | bilirubin [cytosol] ⇌ bilirubin [endoplasmic reticulum] | several | - | - | 12883891, 12856180, 11023036, 1554704, 18021224, 4553030, 793184, 8725559, 8781017, 12739169
MAR05004 | bilirubin [cytosol] + Na+ [cytosol] → bilirubin [endoplasmic reticulum] + Na+ [endoplasmic reticulum] | several | - | CP | 11023036, 1554704, 18021224, 4553030, 8725559 Closed in the default model.
MAR06099 | GSH [cytosol] + HCO3- [cytosol] + triiodothyronine [extracellular] ⇌ GSH [extracellular] + HCO3- [extracellular] + triiodothyronine [cytosol] | several | - | SLCO1A2 and SLCO1B3 | 11076394, 11076396, 14579113
MAR06215 | GSH [cytosol] + HCO3- [cytosol] + serotonin [extracellular] ⇌ GSH [extracellular] + HCO3- [extracellular] + serotonin [cytosol] | several | - | SLCO1A2 and SLCO1B3 | 14579113
MAR06220 | 20-hydroxy-arachidonate [cytosol] + GSH [extracellular] + HCO3- [extracellular] → 20-hydroxy-arachidonate [extracellular] + GSH [cytosol] + HCO3- [cytosol] | several | - | SLCO2A1 | 11076394, 11076396, 14579113 Closed in the default model.
MAR08771 | ATP [cytosol] + GSH [cytosol] + H2O [cytosol] → ADP [cytosol] + GSH [mitochondria] + H+ [cytosol] + Pi [cytosol] | several | - | - | - Closed in the default model.
MAR06391 | AKG [cytosol] + GSH [mitochondria] ⇌ AKG [mitochondria] + GSH [cytosol] | several | - | SLC25A11 | 15845418
MAR08022 | AKG [cytosol] + L-2-aminoadipate [mitochondria] ⇌ AKG [mitochondria] + L-2-aminoadipate [cytosol] | several | - | SLC25A21 | -
MAR04237 | 2-oxoadipate [cytosol] + AKG [mitochondria] → 2-oxoadipate [mitochondria] + AKG [cytosol] | several | - | SLC25A21 | 14598172 Closed in the default model.
MAR06014 | AKG [cytosol] + pyruvate [extracellular] → AKG [extracellular] + pyruvate [cytosol] | several | - | SLC16A8 or SLC16A6 or SLC16A7 or SLC16A3 or SLC16A1 or SLC16A4 or SLC16A5 | 12739169 Closed in the default model.
MAR04933 | AKG [extracellular] + Na+ [extracellular] → AKG [cytosol] + Na+ [cytosol] | several | - | SLC25A19 | 11287335, 11327718
MAR06022 | acetate [extracellular] + AKG [cytosol] → acetate [cytosol] + AKG [extracellular] | several | - | SLC16A8 or SLC16A6 or SLC16A7 or SLC16A3 or SLC16A1 or SLC16A4 or SLC16A5 | 12739169 Closed in the default model.
MAR06001 | acetate [cytosol] + acetoacetate [extracellular] → acetate [extracellular] + acetoacetate [cytosol] | several | - | SLC16A8 or SLC16A6 or SLC16A7 or SLC16A3 or SLC16A1 or SLC16A4 or SLC16A5 | 12739169 Closed in the default model.
MAR04934 | acetate [extracellular] + Na+ [extracellular] → acetate [cytosol] + Na+ [cytosol] | several | - | - | 12107270, 12739169, 12829793, 17245649, 18375207, 8476015, 8557697, 9786900 Closed in the default model.
MAR06015 | acetate [cytosol] + pyruvate [extracellular] → acetate [extracellular] + pyruvate [cytosol] | several | - | SLC16A8 or SLC16A6 or SLC16A7 or SLC16A3 or SLC16A1 or SLC16A4 or SLC16A5 | 12739169 Closed in the default model.
MAR04935 | acetate [extracellular] + H+ [extracellular] → acetate [cytosol] + H+ [cytosol] | several | - | SLC16A8 or SLC16A6 or SLC16A7 or SLC16A3 or SLC16A1 or SLC16A4 or SLC16A5 | 12107270, 12739169, 12829793, 17173541, 17245649, 18305372, 18375207, 8476015, 8557697, 9651205, 9786900 Closed in the default model.
MAR06031 | acetate [cytosol] + formate [extracellular] → acetate [extracellular] + formate [cytosol] | several | - | SLC16A8 or SLC16A6 or SLC16A7 or SLC16A3 or SLC16A1 or SLC16A4 or SLC16A5 | 12739169 Closed in the default model.
MAR06008 | 2-hydroxybutyrate [cytosol] + acetate [extracellular] → 2-hydroxybutyrate [extracellular] + acetate [cytosol] | several | - | SLC16A8 or SLC16A6 or SLC16A7 or SLC16A3 or SLC16A1 or SLC16A4 or SLC16A5 | 12739169 Closed in the default model.
MAR06054 | (R)-3-hydroxybutanoate [cytosol] + 2-hydroxybutyrate [extracellular] → (R)-3-hydroxybutanoate [extracellular] + 2-hydroxybutyrate [cytosol] | several | - | SLC16A8 or SLC16A6 or SLC16A7 or SLC16A3 or SLC16A1 or SLC16A4 or SLC16A5 | 12739169 Closed in the default model.
MAR05018 | (R)-3-hydroxybutanoate [extracellular] + H+ [extracellular] → (R)-3-hydroxybutanoate [cytosol] + H+ [cytosol] | several | - | SLC16A8 or SLC16A6 or SLC16A7 or SLC16A3 or SLC16A1 or SLC16A4 or SLC16A5 | 12739169, 18305372 Closed in the default model.
MAR06021 | (R)-3-hydroxybutanoate [cytosol] + pyruvate [extracellular] → (R)-3-hydroxybutanoate [extracellular] + pyruvate [cytosol] | several | - | SLC16A8 or SLC16A6 or SLC16A7 or SLC16A3 or SLC16A1 or SLC16A4 or SLC16A5 | 12739169 Closed in the default model.
MAR06047 | (R)-3-hydroxybutanoate [cytosol] + acetoacetate [extracellular] ⇌ (R)-3-hydroxybutanoate [extracellular] + acetoacetate [cytosol] | several | - | SLC16A8 or SLC16A6 or SLC16A7 or SLC16A3 or SLC16A1 or SLC16A4 or SLC16A5 | 12739169
MAR06000 | acetoacetate [cytosol] + pyruvate [extracellular] → acetoacetate [extracellular] + pyruvate [cytosol] | several | - | SLC16A8 or SLC16A6 or SLC16A7 or SLC16A3 or SLC16A1 or SLC16A4 or SLC16A5 | 12739169 Closed in the default model.
MAR04976 | acetoacetate [extracellular] + H+ [extracellular] → acetoacetate [cytosol] + H+ [cytosol] | several | - | SLC16A8 or SLC16A6 or SLC16A7 or SLC16A3 or SLC16A1 or SLC16A4 or SLC16A5 | 12107270, 12739169, 12829793, 17173541, 17245649, 18305372, 18375207, 8476015, 8557697, 9786900 Closed in the default model.
MAR06002 | acetoacetate [cytosol] + formate [extracellular] ⇌ acetoacetate [extracellular] + formate [cytosol] | several | - | SLC16A8 or SLC16A6 or SLC16A7 or SLC16A3 or SLC16A1 or SLC16A4 or SLC16A5 | 12739169
MAR06003 | acetoacetate [cytosol] + propanoate [extracellular] ⇌ acetoacetate [extracellular] + propanoate [cytosol] | several | - | SLC16A8 or SLC16A6 or SLC16A7 or SLC16A3 or SLC16A1 or SLC16A4 or SLC16A5 | 12739169
MAR06004 | acetoacetate [extracellular] + L-lactate [cytosol] → acetoacetate [cytosol] + L-lactate [extracellular] | several | - | SLC16A8 or SLC16A6 or SLC16A7 or SLC16A3 or SLC16A1 or SLC16A4 or SLC16A5 | 12739169 Closed in the default model.
MAR06005 | acetoacetate [cytosol] + retinoate [extracellular] → acetoacetate [extracellular] + retinoate [cytosol] | several | - | SLC16A8 or SLC16A6 or SLC16A7 or SLC16A3 or SLC16A1 or SLC16A4 or SLC16A5 | 12739169 Closed in the default model.
MAR06006 | 2-hydroxybutyrate [cytosol] + acetoacetate [extracellular] → 2-hydroxybutyrate [extracellular] + acetoacetate [cytosol] | several | - | SLC16A8 or SLC16A6 or SLC16A7 or SLC16A3 or SLC16A1 or SLC16A4 or SLC16A5 | 12739169 Closed in the default model.
MAR08075 | 2-hydroxybutyrate [extracellular] + H+ [extracellular] → 2-hydroxybutyrate [cytosol] + H+ [cytosol] | several | - | SLC16A7 or SLC16A3 or SLC16A1 | -
MAR06007 | 2-hydroxybutyrate [cytosol] + pyruvate [extracellular] → 2-hydroxybutyrate [extracellular] + pyruvate [cytosol] | several | - | SLC16A8 or SLC16A6 or SLC16A7 or SLC16A3 or SLC16A1 or SLC16A4 or SLC16A5 | 12739169 Closed in the default model.
MAR06016 | formate [cytosol] + pyruvate [extracellular] ⇌ formate [extracellular] + pyruvate [cytosol] | several | - | SLC16A8 or SLC16A6 or SLC16A7 or SLC16A3 or SLC16A1 or SLC16A4 or SLC16A5 | 12739169
MAR06009 | 2-hydroxybutyrate [cytosol] + formate [extracellular] → 2-hydroxybutyrate [extracellular] + formate [cytosol] | several | - | SLC16A8 or SLC16A6 or SLC16A7 or SLC16A3 or SLC16A1 or SLC16A4 or SLC16A5 | 12739169 Closed in the default model.
MAR06037 | formate [cytosol] + propanoate [extracellular] → formate [extracellular] + propanoate [cytosol] | several | - | SLC16A8 or SLC16A6 or SLC16A7 or SLC16A3 or SLC16A1 or SLC16A4 or SLC16A5 | 12739169 Closed in the default model.
MAR06023 | AKG [cytosol] + formate [extracellular] → AKG [extracellular] + formate [cytosol] | several | - | SLC16A8 or SLC16A6 or SLC16A7 or SLC16A3 or SLC16A1 or SLC16A4 or SLC16A5 | 12739169 Closed in the default model.
MAR05992 | AKG [extracellular] + 3 Na+ [extracellular] → AKG [cytosol] + 3 Na+ [cytosol] | several | - | SLC13A3 | 12739168, 12915942 Closed in the default model.
MAR06024 | AKG [cytosol] + propanoate [extracellular] → AKG [extracellular] + propanoate [cytosol] | several | - | SLC16A8 or SLC16A6 or SLC16A7 or SLC16A3 or SLC16A1 or SLC16A4 or SLC16A5 | 12739169 Closed in the default model.
MAR06029 | (R)-3-hydroxybutanoate [cytosol] + AKG [extracellular] → (R)-3-hydroxybutanoate [extracellular] + AKG [cytosol] | several | - | SLC16A8 or SLC16A6 or SLC16A7 or SLC16A3 or SLC16A1 or SLC16A4 or SLC16A5 | 12739169 Closed in the default model.
MAR06025 | acetoacetate [extracellular] + AKG [cytosol] → acetoacetate [cytosol] + AKG [extracellular] | several | - | SLC16A8 or SLC16A6 or SLC16A7 or SLC16A3 or SLC16A1 or SLC16A4 or SLC16A5 | 12739169 Closed in the default model.
MAR06046 | acetoacetate [cytosol] + butyrate [extracellular] → acetoacetate [extracellular] + butyrate [cytosol] | several | - | SLC16A8 or SLC16A6 or SLC16A7 or SLC16A3 or SLC16A1 or SLC16A4 or SLC16A5 | 12739169 Closed in the default model.
MAR06019 | butyrate [cytosol] + pyruvate [extracellular] → butyrate [extracellular] + pyruvate [cytosol] | several | - | SLC16A8 or SLC16A6 or SLC16A7 or SLC16A3 or SLC16A1 or SLC16A4 or SLC16A5 | 12739169 Closed in the default model.
MAR00155 | butyrate [extracellular] → butyrate [cytosol] | several | - | SLC27A6 or FABP3 or SLC27A1 or CD36 or SLC27A3 or FABP2 or FABP1 or FABP7 or FABP5 or SLC27A4 or FABP6 or FABP4 or FABP12 or FABP9 | - Closed in the default model.
MAR06039 | butyrate [cytosol] + formate [extracellular] → butyrate [extracellular] + formate [cytosol] | several | - | SLC16A8 or SLC16A6 or SLC16A7 or SLC16A3 or SLC16A1 or SLC16A4 or SLC16A5 | 12739169 Closed in the default model.
MAR06012 | 2-hydroxybutyrate [cytosol] + butyrate [extracellular] → 2-hydroxybutyrate [extracellular] + butyrate [cytosol] | several | - | SLC16A8 or SLC16A6 or SLC16A7 or SLC16A3 or SLC16A1 or SLC16A4 or SLC16A5 | 12739169 Closed in the default model.
MAR06043 | butyrate [cytosol] + propanoate [extracellular] → butyrate [extracellular] + propanoate [cytosol] | several | - | SLC16A8 or SLC16A6 or SLC16A7 or SLC16A3 or SLC16A1 or SLC16A4 or SLC16A5 | 12739169 Closed in the default model.
MAR06027 | AKG [cytosol] + butyrate [extracellular] → AKG [extracellular] + butyrate [cytosol] | several | - | SLC16A8 or SLC16A6 or SLC16A7 or SLC16A3 or SLC16A1 or SLC16A4 or SLC16A5 | 12739169 Closed in the default model.
MAR06030 | 2-hydroxybutyrate [cytosol] + AKG [extracellular] → 2-hydroxybutyrate [extracellular] + AKG [cytosol] | several | - | SLC16A8 or SLC16A6 or SLC16A7 or SLC16A3 or SLC16A1 or SLC16A4 or SLC16A5 | 12739169 Closed in the default model.
MAR06026 | AKG [cytosol] + L-lactate [extracellular] → AKG [extracellular] + L-lactate [cytosol] | several | - | SLC16A8 or SLC16A6 or SLC16A7 or SLC16A3 or SLC16A1 or SLC16A4 or SLC16A5 | 12739169 Closed in the default model.
Transport of Kynurenic Acid | AKG [cytosol] + 4-hydroxy-2-quinolinecarboxylic acid [extracellular] ⇌ 4-hydroxy-2-quinolinecarboxylic acid [cytosol] + AKG [extracellular] | several | - | SLC22A8 or SLC22A6 | -
Transport of 2-Oxoadipate by Alpha-Ketoglutarate Antiport | 2-oxoadipate [cytosol] + AKG [extracellular] → AKG [cytosol] + 2-oxoadipate [extracellular] | several | 3.1.1.4 | - | - Closed in the default model.
MAR06028 | AKG [cytosol] + retinoate [extracellular] → AKG [extracellular] + retinoate [cytosol] | several | - | SLC16A8 or SLC16A6 or SLC16A7 or SLC16A3 or SLC16A1 or SLC16A4 or SLC16A5 | 12739169 Closed in the default model.
Transport of Homovanillate by Oat3 | AKG [extracellular] + homovanillate [cytosol] ⇌ AKG [cytosol] + homovanillate [extracellular] | several | - | SLC22A8 | 11967025, 12679720, 21865262
MAR09623 | AKG [cytosol] + dehydroepiandrosterone sulfate [extracellular] → AKG [extracellular] + dehydroepiandrosterone sulfate [cytosol] | several | - | SLC22A7 or SLC22A11 | - Closed in the default model.
Transport of 3-Hydroxy-Glutarate, Extracellular, Antiport | AKG [extracellular] + 3-Hydroxy-Glutarate [cytosol] ⇌ AKG [cytosol] + 3-Hydroxy-Glutarate [extracellular] | several | - | SLC22A8 | -
MAR09624 | AKG [cytosol] + estrone 3-sulfate [extracellular] → AKG [extracellular] + estrone 3-sulfate [cytosol] | several | - | SLC22A7 or SLC22A11 | - Closed in the default model.
Transport of 2-Hydroxy-Glutarate, Extracellular, Antiport | AKG [extracellular] + 2-Hydroxy-Glutarate [cytosol] → AKG [cytosol] + 2-Hydroxy-Glutarate [extracellular] | several | - | SLC22A8 | - Closed in the default model.
MAR04851 | AKG [cytosol] + succinate [mitochondria] → AKG [mitochondria] + succinate [cytosol] | several | - | SLC25A10 | 14598172, 17173541, 18406340, 10585886, 4424886, 4441366, 5099217, 8329439 Closed in the default model.
MAR04852 | AKG [cytosol] + malate [mitochondria] ⇌ AKG [mitochondria] + malate [cytosol] | several | - | SLC25A11 | 14598172, 17173541, 18406340, 10585886, 4424886, 4441366, 5099217, 8329439
MAR06286 | AKG [mitochondria] + citrate [cytosol] + H+ [cytosol] → AKG [cytosol] + citrate [mitochondria] + H+ [mitochondria] | several | - | SLC25A1 | 14598172
MAR06330 | AKG [cytosol] + Pi [mitochondria] → AKG [mitochondria] + Pi [cytosol] | several | - | SLC25A10 | 14598172, 10585886, 4424886, 4441366, 5099217, 8329439 Closed in the default model.
MAR06289 | AKG [mitochondria] + H+ [cytosol] + isocitrate [cytosol] → AKG [cytosol] + H+ [mitochondria] + isocitrate [mitochondria] | several | - | SLC25A1 | 14598172
MAR00713 | AKG [cytosol] + isocitrate [peroxisome] → AKG [peroxisome] + isocitrate [cytosol] | several | - | HIF1A | 16919238, 14598172, 18406340, 8132483, 16919238, 17173541
MAR07797 | AKG [cytosol] ⇌ AKG [peroxisome] | several | - | - | -
MAR04972 | citrate [cytosol] + isocitrate [mitochondria] ⇌ citrate [mitochondria] + isocitrate [cytosol] | several | - | SLC25A1 | 14598172
MAR04964 | citrate [mitochondria] + H+ [mitochondria] + malate [cytosol] → citrate [cytosol] + H+ [cytosol] + malate [mitochondria] | several | - | SLC25A1 | 14598172, 18406340, 8132483, 16919238, 17173541
MAR04971 | citrate [mitochondria] + PEP [cytosol] ⇌ citrate [cytosol] + PEP [mitochondria] | several | - | SLC25A1 | 14598172
MAR06276 | cis-aconitate [cytosol] + citrate [mitochondria] ⇌ cis-aconitate [mitochondria] + citrate [cytosol] | several | - | SLC25A1 | 14598172
MAR06277 | cis-aconitate [cytosol] + isocitrate [mitochondria] ⇌ cis-aconitate [mitochondria] + isocitrate [cytosol] | several | - | SLC25A1 | 14598172
MAR06298 | cis-aconitate [mitochondria] + PEP [cytosol] ⇌ cis-aconitate [cytosol] + PEP [mitochondria] | several | - | SLC25A1 | 14598172
MAR06293 | AKG [mitochondria] + cis-aconitate [cytosol] + H+ [cytosol] → AKG [cytosol] + cis-aconitate [mitochondria] + H+ [mitochondria] | several | - | SLC25A1 | 14598172
Mitochondrial Carrier (Mc) Tcdb:2.A.29.7.2 | AKG [cytosol] + isocitrate [mitochondria] ⇌ AKG [mitochondria] + isocitrate [cytosol] | several | - | SLC25A1 | 14598172, 16919238, 17173541, 18406340, 8132483
Mitochondrial Carrier (Mc) Tcdb:2.A.29.7.2 | AKG [cytosol] + citrate [mitochondria] ⇌ AKG [mitochondria] + citrate [cytosol] | several | - | SLC25A1 | 14598172, 16919238, 17173541, 18406340, 8132483
Mitochondrial Carrier (Mc) Tcdb:2.A.29.7.2 | AKG [cytosol] + cis-aconitate [mitochondria] ⇌ AKG [mitochondria] + cis-aconitate [cytosol] | several | - | SLC25A1 | 14598172, 16919238, 17173541, 18406340, 8132483
MAR06294 | cis-aconitate [cytosol] + H+ [cytosol] + succinate [mitochondria] → cis-aconitate [mitochondria] + H+ [mitochondria] + succinate [cytosol] | several | - | SLC25A1 | 14598172
Mitochondrial Carrier (Mc) Tcdb:2.A.29.7.2 | cis-aconitate [mitochondria] + succinate [cytosol] ⇌ cis-aconitate [cytosol] + succinate [mitochondria] | several | - | SLC25A1 | 14598172, 16919238, 17173541, 18406340, 8132483
MAR06295 | cis-aconitate [cytosol] + H+ [cytosol] + malate [mitochondria] → cis-aconitate [mitochondria] + H+ [mitochondria] + malate [cytosol] | several | - | SLC25A1 | 14598172
Mitochondrial Carrier (Mc) Tcdb:2.A.29.7.2 | cis-aconitate [mitochondria] + malate [cytosol] ⇌ cis-aconitate [cytosol] + malate [mitochondria] | several | - | SLC25A1 | 14598172, 16919238, 17173541, 18406340, 8132483
MAR06296 | cis-aconitate [cytosol] + H+ [cytosol] + oxalate [mitochondria] → cis-aconitate [mitochondria] + H+ [mitochondria] + oxalate [cytosol] | several | - | SLC25A1 | 14598172
Mitochondrial Carrier (Mc) Tcdb:2.A.29.7.2 | cis-aconitate [mitochondria] + oxalate [cytosol] ⇌ cis-aconitate [cytosol] + oxalate [mitochondria] | several | - | SLC25A1 | 14598172, 16919238, 17173541, 18406340, 8132483
Transport of Cis-Aconitate, Extracellular | cis-aconitate [cytosol] + 3 Na+ [cytosol] → 3 Na+ [extracellular] + cis-aconitate [extracellular] | several | - | - | - Closed in the default model.
MAR06288 | citrate [cytosol] + H+ [cytosol] + oxalate [mitochondria] → citrate [mitochondria] + H+ [mitochondria] + oxalate [cytosol] | several | - | SLC25A1 | 14598172
MAR04957 | citrate [mitochondria] → citrate [cytosol] | several | - | - | -
MAR06287 | citrate [cytosol] + H+ [cytosol] + succinate [mitochondria] → citrate [mitochondria] + H+ [mitochondria] + succinate [cytosol] | several | - | SLC25A1 | 14598172
Citrate Transport, Mitochondrial | citrate [cytosol] + malate [mitochondria] ⇌ citrate [mitochondria] + malate [cytosol] | several | 4.2.1.56 | SLC25A1 | 14598172
Mitochondrial Carrier (Mc) Tcdb:2.A.29.7.2 | citrate [cytosol] + succinate [mitochondria] ⇌ citrate [mitochondria] + succinate [cytosol] | several | - | SLC25A1 | 14598172, 16919238, 17173541, 18406340, 8132483
Mitochondrial Carrier (Mc) Tcdb:2.A.29.7.2 | citrate [mitochondria] + oxalate [cytosol] ⇌ citrate [cytosol] + oxalate [mitochondria] | several | - | SLC25A1 | 14598172, 16919238, 17173541, 18406340, 8132483
MAR06292 | H+ [cytosol] + isocitrate [cytosol] + oxalate [mitochondria] → H+ [mitochondria] + isocitrate [mitochondria] + oxalate [cytosol] | several | - | SLC25A1 | 14598172
MAR06297 | isocitrate [mitochondria] + PEP [cytosol] ⇌ isocitrate [cytosol] + PEP [mitochondria] | several | - | SLC25A1 | 14598172
MAR06290 | H+ [cytosol] + isocitrate [cytosol] + succinate [mitochondria] → H+ [mitochondria] + isocitrate [mitochondria] + succinate [cytosol] | several | - | SLC25A1 | 14598172
Mitochondrial Carrier (Mc) Tcdb:2.A.29.7.2 | isocitrate [mitochondria] + malate [cytosol] ⇌ isocitrate [cytosol] + malate [mitochondria] | several | - | SLC25A1 | 14598172, 16919238, 17173541, 18406340, 8132483
MAR06291 | H+ [cytosol] + isocitrate [cytosol] + malate [mitochondria] → H+ [mitochondria] + isocitrate [mitochondria] + malate [cytosol] | several | - | SLC25A1 | 14598172
Mitochondrial Carrier (Mc) Tcdb:2.A.29.7.2 | isocitrate [mitochondria] + succinate [cytosol] ⇌ isocitrate [cytosol] + succinate [mitochondria] | several | - | SLC25A1 | 14598172, 16919238, 17173541, 18406340, 8132483
MAR06986 | isocitrate [cytosol] ⇌ isocitrate [peroxisome] | several | - | - | -
Mitochondrial Carrier (Mc) Tcdb:2.A.29.7.2 | isocitrate [mitochondria] + oxalate [cytosol] ⇌ isocitrate [cytosol] + oxalate [mitochondria] | several | - | SLC25A1 | 14598172, 16919238, 17173541, 18406340, 8132483
Transport of Isocitrate | isocitrate [extracellular] ⇌ isocitrate [cytosol] | several | - | - | -
MAR04854 | fumarate [cytosol] + succinate [mitochondria] → fumarate [mitochondria] + succinate [cytosol] | several | - | SLC25A10 | 14598172, 17173541, 18406340, 10585886, 4424886, 4441366, 5099217, 8329439 Closed in the default model.
MAR04855 | fumarate [cytosol] + malate [mitochondria] ⇌ fumarate [mitochondria] + malate [cytosol] | several | - | SLC25A11 | 14598172, 17173541, 18406340, 10585886, 4424886, 4441366, 5099217, 8329439
MAR04865 | malate [cytosol] + Pi [mitochondria] → malate [mitochondria] + Pi [cytosol] | several | - | SLC25A10 | 14598172, 10585886, 4424886, 4441366, 5099217, 8329439 Closed in the default model.
MAR03949 | malate [mitochondria] + OAA [cytosol] → malate [cytosol] + OAA [mitochondria] | several | - | - | - Closed in the default model.
MAR04867 | malate [cytosol] + sulfate [mitochondria] → malate [mitochondria] + sulfate [cytosol] | several | - | SLC25A10 | 14598172, 10585886, 4424886, 4441366, 5099217, 8329439 Closed in the default model.
MAR01913 | 2 ATP [cytosol] + 2 H2O [cytosol] + sulfate [cytosol] → 2 ADP [cytosol] + 2 H+ [cytosol] + 2 Pi [cytosol] + sulfate [extracellular] | several | - | - | 15297262 Closed in the default model.
MAR01914 | HCO3- [cytosol] + sulfate [extracellular] → HCO3- [extracellular] + sulfate [cytosol] | several | - | SLC26A3 or SLC26A8 or SLC26A1 or SLC26A7 or SLC26A2 or SLC26A9 or SLC26A11 | 12759755 Closed in the default model.
MAR06071 | glutathionyl-leukotriene C4 [cytosol] + HCO3- [cytosol] + taurolithocholate [extracellular] ⇌ glutathionyl-leukotriene C4 [extracellular] + HCO3- [extracellular] + taurolithocholate [cytosol] | several | - | SLCO1A2 and SLCO1B3 | 11076394, 11076396, 14579113
MAR06074 | glutathionyl-leukotriene C4 [cytosol] + glycolithocholate [extracellular] + HCO3- [cytosol] ⇌ glutathionyl-leukotriene C4 [extracellular] + glycolithocholate [cytosol] + HCO3- [extracellular] | several | - | SLCO1A2 and SLCO1B3 | 11076394, 11076396, 14579113
MAR06080 | glutathionyl-leukotriene C4 [cytosol] + HCO3- [cytosol] + tauroursodeoxycholate [extracellular] ⇌ glutathionyl-leukotriene C4 [extracellular] + HCO3- [extracellular] + tauroursodeoxycholate [cytosol] | several | - | SLCO1A2 and SLCO1B3 | 11076394, 11076396, 14579113
MAR06083 | glutathionyl-leukotriene C4 [cytosol] + glycoursodeoxycholate [extracellular] + HCO3- [cytosol] ⇌ glutathionyl-leukotriene C4 [extracellular] + glycoursodeoxycholate [cytosol] + HCO3- [extracellular] | several | - | SLCO1A2 and SLCO1B3 | 11076394, 11076396, 14579113
MAR06086 | glutathionyl-leukotriene C4 [cytosol] + HCO3- [cytosol] + sulfoglycolithocholate [extracellular] ⇌ glutathionyl-leukotriene C4 [extracellular] + HCO3- [extracellular] + sulfoglycolithocholate [cytosol] | several | - | SLCO1A2 and SLCO1B3 | 11076394, 11076396, 14579113
MAR06092 | glutathionyl-leukotriene C4 [cytosol] + HCO3- [cytosol] + sulfochenodeoxycholate [extracellular] ⇌ glutathionyl-leukotriene C4 [extracellular] + HCO3- [extracellular] + sulfochenodeoxycholate [cytosol] | several | - | SLCO1A2 and SLCO1B3 | 11076394, 11076396, 14579113
MAR06111 | glutathionyl-leukotriene C4 [cytosol] + HCO3- [cytosol] + thyroxine [extracellular] ⇌ glutathionyl-leukotriene C4 [extracellular] + HCO3- [extracellular] + thyroxine [cytosol] | several | - | SLCO1A2 and SLCO1B3 | 14579113, 11076396
MAR06126 | glutathionyl-leukotriene C4 [cytosol] + HCO3- [cytosol] + leukotriene C4 [extracellular] ⇌ glutathionyl-leukotriene C4 [extracellular] + HCO3- [extracellular] + leukotriene C4 [cytosol] | several | - | SLCO1B1 | 14579113, 11076396
MAR06133 | dehydroepiandrosterone sulfate [extracellular] + glutathionyl-leukotriene C4 [cytosol] + HCO3- [cytosol] ⇌ dehydroepiandrosterone sulfate [cytosol] + glutathionyl-leukotriene C4 [extracellular] + HCO3- [extracellular] | several | - | SLCO1B1 | 14579113, 11076396
MAR07951 | dehydroepiandrosterone sulfate [cytosol] → dehydroepiandrosterone sulfate [endoplasmic reticulum] | several | - | - | - Closed in the default model.
Dhea Transport by ABCa11 | ATP [cytosol] + dehydroepiandrosterone sulfate [cytosol] + H2O [cytosol] → ADP [cytosol] + dehydroepiandrosterone sulfate [extracellular] + H+ [cytosol] + Pi [cytosol] | several | - | ABCC11 | - Closed in the default model.
MAR06134 | dehydroepiandrosterone sulfate [extracellular] + HCO3- [cytosol] + S-glutathionyl-2-4-dinitrobenzene [cytosol] → dehydroepiandrosterone sulfate [cytosol] + HCO3- [extracellular] + S-glutathionyl-2-4-dinitrobenzene [extracellular] | several | - | SLCO1B1 | 14579113, 11076396 Closed in the default model.
MAR06139 | glutathionyl-leukotriene C4 [cytosol] + HCO3- [cytosol] + LTD4 [extracellular] ⇌ glutathionyl-leukotriene C4 [extracellular] + HCO3- [extracellular] + LTD4 [cytosol] | several | - | SLCO1B1 | 14579113, 11076396
MAR06142 | 20-hydroxy-arachidonate [cytosol] + glutathionyl-leukotriene C4 [extracellular] + HCO3- [extracellular] → 20-hydroxy-arachidonate [extracellular] + glutathionyl-leukotriene C4 [cytosol] + HCO3- [cytosol] | several | - | SLCO1B1 | 14579113, 11076396 Closed in the default model.
MAR01898 | glutathionyl-leukotriene C4 [cytosol] + HCO3- [cytosol] + noradrenaline [extracellular] → glutathionyl-leukotriene C4 [extracellular] + HCO3- [extracellular] + noradrenaline [cytosol] | several | - | SLC7A9 or SLCO1A2 or SLCO1B3 | 14579113 Closed in the default model.
MAR06157 | glutathionyl-leukotriene C4 [cytosol] + HCO3- [cytosol] + leukotriene F4 [extracellular] ⇌ glutathionyl-leukotriene C4 [extracellular] + HCO3- [extracellular] + leukotriene F4 [cytosol] | several | - | SLCO1B1 | 14579113, 11076396
MAR06172 | glutathionyl-leukotriene C4 [cytosol] + HCO3- [cytosol] + prostaglandin B2 [extracellular] ⇌ glutathionyl-leukotriene C4 [extracellular] + HCO3- [extracellular] + prostaglandin B2 [cytosol] | several | - | SLCO1B1 | 14579113, 11076396
MAR06196 | glutathionyl-leukotriene C4 [cytosol] + HCO3- [cytosol] + prostaglandin F1alpha [extracellular] ⇌ glutathionyl-leukotriene C4 [extracellular] + HCO3- [extracellular] + prostaglandin F1alpha [cytosol] | several | - | SLCO1B1 | 14579113, 11076396
MAR06199 | glutathionyl-leukotriene C4 [cytosol] + HCO3- [cytosol] + prostaglandin F2alpha [extracellular] ⇌ glutathionyl-leukotriene C4 [extracellular] + HCO3- [extracellular] + prostaglandin F2alpha [cytosol] | several | - | SLCO1B1 | 14579113, 11076396
MAR06143 | 20-hydroxy-arachidonate [cytosol] + HCO3- [extracellular] + S-glutathionyl-2-4-dinitrobenzene [extracellular] → 20-hydroxy-arachidonate [extracellular] + HCO3- [cytosol] + S-glutathionyl-2-4-dinitrobenzene [cytosol] | several | - | SLCO1B1 | 14579113, 11076396 Closed in the default model.
MAR01878 | HCO3- [cytosol] + taurocholate [extracellular] → HCO3- [extracellular] + taurocholate [cytosol] | several | - | SLCO1A2 or SLCO4A1 or SLCO1B3 or SLCO1B1 | - Closed in the default model.
MAR06144 | 20-hydroxy-arachidonate [cytosol] + HCO3- [extracellular] + S-glutathionyl-ethacrynic acid [extracellular] → 20-hydroxy-arachidonate [extracellular] + HCO3- [cytosol] + S-glutathionyl-ethacrynic acid [cytosol] | several | - | SLCO1B1 | 14579113, 11076396 Closed in the default model.
MAR01899 | HCO3- [cytosol] + noradrenaline [extracellular] + S-glutathionyl-2-4-dinitrobenzene [cytosol] → HCO3- [extracellular] + noradrenaline [cytosol] + S-glutathionyl-2-4-dinitrobenzene [extracellular] | several | - | SLC7A9 or SLCO1A2 or SLCO1B3 | 14579113 Closed in the default model.
Bicarbonate Transport (HCl/ (Hcl/NaHCO3 Exchange) | chloride [cytosol] + H+ [cytosol] + HCO3- [extracellular] + Na+ [extracellular] ⇌ chloride [extracellular] + H+ [extracellular] + HCO3- [cytosol] + Na+ [cytosol] | several | - | SLC4A8 or SLC4A10 | 14722772
MAR04956 | 2 chloride [extracellular] + K+ [extracellular] + Na+ [extracellular] → 2 chloride [cytosol] + K+ [cytosol] + Na+ [cytosol] | several | - | SLC12A2 or SLC12A1 | 12739168, 8640224 Closed in the default model.
MAR05990 | chloride [cytosol] + K+ [cytosol] → chloride [extracellular] + K+ [extracellular] | several | - | SLC12A7 or SLC12A4 or SLC12A5 or SLC12A6 | 12739168, 8663127 Closed in the default model.
MAR05454 | chloride [extracellular] + 2 Na+ [extracellular] + taurine [extracellular] → chloride [cytosol] + 2 Na+ [cytosol] + taurine [cytosol] | several | - | SLC6A6 | 12719981
Betaine Transport by Bgt | betaine [extracellular] + chloride [extracellular] + Na+ [extracellular] ⇌ betaine [cytosol] + chloride [cytosol] + Na+ [cytosol] | several | - | SLC6A12 | -
MAR08890 | betaine [cytosol] → betaine [mitochondria] | several | - | - | - Closed in the default model.
Transport of L-Cysteate, Taurine Transport System | chloride [extracellular] + 2 Na+ [extracellular] + L-cysteate [extracellular] ⇌ chloride [cytosol] + L-cysteate [cytosol] + 2 Na+ [cytosol] | several | - | - | 4716833
2-Methylbutyrylglycine Transport, Extracellular | chloride [cytosol] + 3 Na+ [cytosol] + 2-methylbutyrylglycine [cytosol] → chloride [extracellular] + 3 Na+ [extracellular] + 2-methylbutyrylglycine [extracellular] | several | - | SLC6A5 | 16899062, 2345678, 15817498, 12719981 Closed in the default model.
MAR05455 | chloride [extracellular] + glycine [extracellular] + 2 Na+ [extracellular] → chloride [cytosol] + glycine [cytosol] + 2 Na+ [cytosol] | several | - | SLC6A9 or SLC6A14 | 12719981 Closed in the default model.
3-Methyl-Crotonyl-Glycine Transport, Extracellular | chloride [cytosol] + 3 Na+ [cytosol] + 3-methylcrotonoylglycine [cytosol] → chloride [extracellular] + 3 Na+ [extracellular] + 3-methylcrotonoylglycine [extracellular] | several | - | SLC6A5 | 20649585, 12719981 Closed in the default model.
MAR05457 | chloride [extracellular] + glycine [extracellular] + 3 Na+ [extracellular] → chloride [cytosol] + glycine [cytosol] + 3 Na+ [cytosol] | several | - | SLC6A5 | - Closed in the default model.
Isovalerylglycine Transport, Extracellular | chloride [cytosol] + 3 Na+ [cytosol] + isovalerylglycine [cytosol] ⇌ chloride [extracellular] + 3 Na+ [extracellular] + isovalerylglycine [extracellular] | several | - | SLC6A5 | 20649585, 12719981
MAR06058 | chloride [extracellular] → chloride [cytosol] | several | - | SLC26A7 or SLC26A9 | 12811560 Closed in the default model.
CLCFTRtm | chloride [cytosol] → chloride [mitochondria] | several | - | - | - Closed in the default model.
Chloride Hydroxide Mitochondrial Transport | hydroxide [cytosol] + chloride [mitochondria] → chloride [cytosol] + hydroxide [mitochondria] | several | - | - | - Closed in the default model.
MAR08745 | hydroxide [cytosol] + thiamin-P [mitochondria] ⇌ hydroxide [mitochondria] + thiamin-P [cytosol] | several | - | - | -
MAR08747 | 2 hydroxide [mitochondria] + thiamin-PP [cytosol] → 2 hydroxide [cytosol] + thiamin-PP [mitochondria] | several | - | - | -
MAR06533 | 2 chloride [extracellular] + hydroxide [cytosol] → 2 chloride [cytosol] + hydroxide [extracellular] | several | - | SLC26A6 | - Closed in the default model.
MAR07682 | 5-formyl-THF [cytosol] + hydroxide [extracellular] ⇌ 5-formyl-THF [extracellular] + hydroxide [cytosol] | several | - | SLC19A1 | 9602167
5-Formyltetrahydrofolate Transport via Anion Exchange | 5-formyl-THF [extracellular] + H2O [cytosol] ⇌ 5-formyl-THF [cytosol] + H2O [extracellular] | several | - | SLC19A1 | 11375437, 14770311
MAR07683 | 5-methyl-THF [cytosol] + hydroxide [extracellular] ⇌ 5-methyl-THF [extracellular] + hydroxide [cytosol] | several | - | SLC19A1 | 9602167
5-Methyltetrahydrofolate Transport via Anion Exchange | 5-methyl-THF [extracellular] + H2O [cytosol] ⇌ 5-methyl-THF [cytosol] + H2O [extracellular] | several | - | SLC19A1 | 11375437, 14770311

Subsystem: Transport reactions